One subsystem of CH13-bin.12 (IdunBurgos/Enrichment_cultures_GEM_analysis), a genome-scale metabolic model of an organism or community that the file does not name: 10 reactions and 5 genes.
The model file names no subsystems; reactions are grouped by the subsystem or pathway that their identifiers have in BiGG, VMH, KEGG or MetaCyc, so a group may be only a fragment of its pathway.

- Sedoheptulose 1,7-bisphosphate <-> Dihydroxyacetone phosphate + D-Erythrose 4-phosphate in the cytosol. Sedoheptulose 1,7-bisphosphate D-glyceraldehyde-3-phosphate-lyase (EC 4.1.2.13), encoded by gene1770. Rhea 30167, 30168; KEGG R01829; MetaNetX MNXR99461.
- Glyceraldehyde 3-phosphate + Sedoheptulose 7-phosphate <-> D-Erythrose 4-phosphate + D-Fructose 6-phosphate in the cytosol. Transaldolase (EC 2.2.1.2), no gene assigned. Rhea 17053, 17054; KEGG R01827; MetaNetX MNXR104715.
- D-Erythrose 4-phosphate + D-Xylulose 5-phosphate <-> D-Fructose 6-phosphate + Glyceraldehyde 3-phosphate in the cytosol. Transketolase (EC 2.2.1.1), encoded by gene340. Rhea 27626, 27627; KEGG R01830; MetaNetX MNXR104869.
- Alpha-D-Ribose 5-phosphate + D-Xylulose 5-phosphate <-> Glyceraldehyde 3-phosphate + Sedoheptulose 7-phosphate in the cytosol. Transketolase (EC 2.2.1.1), encoded by gene340. MetaNetX MNXR104868.
- Beta D glucose 6 phosphate + NADP+ -> 6-phospho-D-glucono-1,5-lactone + H+ + NADPH in the cytosol. Beta-D-Glucose-6-phosphate NADP+ 1-oxoreductase (EC 1.1.1.363, 1.1.1.49), no gene assigned. KEGG R02736; MetaNetX MNXR99903.
- 6-phospho-D-glucono-1,5-lactone + H2O -> 6-Phospho-D-gluconate + H+ in the cytosol. 6-phosphogluconolactonase (EC 3.1.1.31), no gene assigned. Rhea 12556, 12557; KEGG R02035; MetaNetX MNXR102539.
- 6-Phospho-D-gluconate -> 2-Dehydro-3-deoxy-D-gluconate 6-phosphate + H2O in the cytosol. 6-phosphogluconate dehydratase (EC 4.2.1.12), no gene assigned. Rhea 17277, 17278; KEGG R02036; MetaNetX MNXR97898.
- 2-Dehydro-3-deoxy-D-gluconate 6-phosphate -> Glyceraldehyde 3-phosphate + Pyruvate in the cytosol. 2-dehydro-3-deoxy-phosphogluconate aldolase (EC 4.1.2.14, 4.1.2.55), encoded by gene2019. Rhea 17089, 17090; KEGG R05605; MetaNetX MNXR97897.
- Alpha-D-Ribose 5-phosphate <-> D-Ribulose 5-phosphate in the cytosol. Ribose-5-phosphate isomerase (EC 5.3.1.6), encoded by gene537. MetaNetX MNXR104084.
- D-Ribulose 5-phosphate <-> D-Xylulose 5-phosphate in the cytosol. Ribulose 5-phosphate 3-epimerase (EC 5.1.3.1), encoded by gene1911. Rhea 13677, 13678; KEGG R01529; MetaNetX MNXR104083.

Subsystem: Pentose phosphate pathway